Folate biosynthesis in Ligilactobacillus salivarius
Subsystem of 1624.699 (emmamglass/ProbioticsAndWomensHealth), a genome-scale metabolic model of Ligilactobacillus salivarius. It holds 8 reactions and 4 genes.
The model file names no subsystems; reactions are grouped by the subsystem or pathway that their identifiers have in BiGG, VMH, KEGG or MetaCyc, so a group may be only a fragment of its pathway.
Gene identifiers with a prefix, such as gha:NCTC10459_00851, appear to be sequence matches in KEGG and can belong to other species.

reaction | equation | compartment | EC | gene rule | PMID
rxn00302_c: Gtp 8,9-Hydrolase | H2O + GTP => Formamidopyrimidine nucleoside triphosphate + H+ | cytosol | 3.5.4.16 | gha:NCTC10459_00851 | -
rxn03419_c: Formamidopyrimidine Nucleoside Triphosphate Amidohydrolase | H2O + Formamidopyrimidine nucleoside triphosphate <=> 2,5-Diaminopyrimidine nucleoside triphosphate + Formate + H+ | cytosol | 3.5.4.16 | gha:NCTC10459_00851 | -
rxn03421_c: 2,5-Diaminopyrimidine Nucleoside Triphosphate Mutase | 2,5-Diaminopyrimidine nucleoside triphosphate <=> 2,5-Diamino-6-(5'-triphosphoryl-3',4'-trihydroxy-2'-oxopentyl)- amino-4-oxopyrimidine | cytosol | 3.5.4.16 | gha:NCTC10459_00851 | -
rxn03174_c: 2-Amino-4-Hydroxy-6-(Erythro-1,2,3-Trihydroxypropyl) Dihydropteridine Triphosphate Hydrolase | 2,5-Diamino-6-(5'-triphosphoryl-3',4'-trihydroxy-2'-oxopentyl)- amino-4-oxopyrimidine => H2O + 7,8-Dihydroneopterin 3'-triphosphate | cytosol | 3.5.4.16 | gha:NCTC10459_00851 | -
rxn03167_c: 2-Amino-4-Hydroxy-6-(Erythro-1,2,3-Trihydroxypropyl) Dihydropteridine Triphosphate Phosphohydrolase (Alkaline Optimum) | 7,8-Dihydroneopterin 3'-triphosphate + 3 H2O => Dihydroneopterin + 3 Phosphate + 2 H+ | cytosol | 3.1.3.1 | llm:llmg_1854 | -
rxn02986_c: 2-Amino-4-Hydroxy-6-(Erythro-1,2,3-Trihydroxypropyl) Dihydropteridine Triphosphate Lyase | 7,8-Dihydroneopterin 3'-triphosphate <=> Triphosphate + 6-Pyruvoyltetrahydropterin | cytosol | 4.2.3.12 | lko:ABN16_08220 | -
rxn16806_c: 7,8-Dihydroneopterin 3'-Triphosphate Acetaldehyde-Lyase (6-Carboxy-5,6,7,8-Tetrahydropterin And Triphosphate-Forming) | H2O + 7,8-Dihydroneopterin 3'-triphosphate <=> 2-amino-4-oxo-3,4,5,6,7,8-hexahydropteridine-6-carboxylate + H+ + Acetaldehyde + Triphosphate | cytosol | 4.1.2.50 | lko:ABN16_08220 | -
rxn19488_c: 7,8-dihydrofolate synthetase | Dihydropteroate + ATP + L-Glutamate => ADP + Phosphate + H+ + Dihydrofolate | cytosol | 6.3.2.12, 6.3.2.17 | lsl:LSL_1071 | -